Cardiolipin Biosynthesis CL(i-12:0/a-13:0/18:2(9Z,11Z)/i-21:0) (SMP0049461, PW050369)

Organism: Homo sapiens
Category: Disease

Description:
Cardiolipin (CL) is an important component of the inner mitochondrial membrane where it constitutes about 20% of the total lipid composition. It is essential for the optimal function of numerous enzymes that are involved in mitochondrial energy metabolism. (Wikipedia) Cardiolipin biosynthesis occurs mainly in the mitochondria, but there also exists an alternative synthesis route for CDP-diacylglycerol that takes place in the endoplasmic reticulum. This second route may supplement this pathway. All membrane-localized enzymes are coloured dark green in the image. First, dihydroxyacetone phosphate (or glycerone phosphate) from glycolysis is used by the cytosolic enzyme glycerol-3-phosphate dehydrogenase [NAD(+)] to synthesize sn-glycerol 3-phosphate. Second, the mitochondrial outer membrane enzyme glycerol-3-phosphate acyltransferase esterifies an acyl-group to the sn-1 position of sn-glycerol 3-phosphate to form 1-acyl-sn-glycerol 3-phosphate (lysophosphatidic acid or LPA). Third, the enzyme 1-acyl-sn-glycerol-3-phosphate acyltransferase converts LPA into phosphatidic acid (PA or 1,2-diacyl-sn-glycerol 3-phosphate) by esterifying an acyl-group to the sn-2 position of the glycerol backbone. PA is then transferred to the inner mitochondrial membrane to continue cardiolipin synthesis. Fourth, magnesium-dependent phosphatidate cytidylyltransferase catalyzes the conversion of PA into CDP-diacylglycerol. Fifth, CDP-diacylglycerol--glycerol-3-phosphate 3-phosphatidyltransferase synthesizes phosphatidylglycerophosphate (PGP). Sixth, phosphatidylglycerophosphatase and protein-tyrosine phosphatase dephosphorylates PGP to form phosphatidylglycerol (PG). Last, cardiolipin synthase catalyzes the synthesis of cardiolipin by transferring a phosphatidyl group from a second CDP-diacylglycerol to PG. It requires a divalent metal cation cofactor. Newly synthesized cardiolipins undergo remodeling, a process carried out by the enzyme tafazzin. A mutated tafazzin gene disrupts this post-synthetic remodeling and causes Barth syndrome (BTHS), an X-linked human disease (PMID: 16973164). BTHS patients seem to lack acyl specificity and consequently, many potential cardiolipin species can exist (PMID: 16226238).

Proteins:
Phosphatidate cytidylyltransferase 2 (CDS2, O95674); Cardiolipin synthase (CRLS1, Q9UJA2); CDP-diacylglycerol--glycerol-3-phosphate 3-phosphatidyltransferase, mitochondrial (PGS1, Q32NB8); Glycerol-3-phosphate acyltransferase 1, mitochondrial (GPAM, Q9HCL2); Glycerol-3-phosphate dehydrogenase [NAD(+)], cytoplasmic (GPD1, P21695); Phosphatidylglycerophosphatase and protein-tyrosine phosphatase 1 (PTPMT1, Q8WUK0); 1-acyl-sn-glycerol-3-phosphate acyltransferase epsilon (AGPAT5, Q9NUQ2)

Metabolites:
Anteisotridecanoyl-CoA; CDP-DG(18:2(9Z,11Z)/i-21:0); CDP-DG(i-12:0/a-13:0); CL(i-12:0/a-13:0/18:2(9Z,11Z)/i-21:0); Coenzyme A; Cytidine monophosphate; Cytidine triphosphate; Dihydroxyacetone phosphate; Glycerol 3-phosphate; Hydrogen Ion; Isododecanoyl-CoA; LPA(i-12:0/0:0); NAD; NADH; PA(i-12:0/a-13:0); PG(i-12:0/a-13:0); PGP(i-12:0/a-13:0); Phosphate; Pyrophosphate; Water

Steps:
1. NADH + Dihydroxyacetone phosphate + Hydrogen Ion => NAD + Glycerol 3-phosphate; catalyst: Glycerol-3-phosphate dehydrogenase [NAD(+)], cytoplasmic (GPD1)
2. Isododecanoyl-CoA + Glycerol 3-phosphate => Coenzyme A + LPA(i-12:0/0:0); catalyst: Glycerol-3-phosphate acyltransferase 1, mitochondrial (GPAM)
3. LPA(i-12:0/0:0) + Anteisotridecanoyl-CoA => Coenzyme A + PA(i-12:0/a-13:0); catalyst: 1-acyl-sn-glycerol-3-phosphate acyltransferase epsilon (AGPAT5)
4. Cytidine triphosphate + PA(i-12:0/a-13:0) => CDP-DG(i-12:0/a-13:0) + Pyrophosphate; catalyst: Phosphatidate cytidylyltransferase 2 (CDS2); EC 2.7.7.41
5. CDP-DG(i-12:0/a-13:0) + Glycerol 3-phosphate => Cytidine monophosphate + PGP(i-12:0/a-13:0); catalyst: CDP-diacylglycerol--glycerol-3-phosphate 3-phosphatidyltransferase, mitochondrial (PGS1); EC 2.7.8.5
6. Water + PGP(i-12:0/a-13:0) => PG(i-12:0/a-13:0) + Phosphate; catalyst: Phosphatidylglycerophosphatase and protein-tyrosine phosphatase 1 (PTPMT1)
7. PG(i-12:0/a-13:0) + CDP-DG(18:2(9Z,11Z)/i-21:0) => Cytidine monophosphate + CL(i-12:0/a-13:0/18:2(9Z,11Z)/i-21:0); catalyst: Cardiolipin synthase (CRLS1)

Linked pathways:
Glycolysis via Dihydroxyacetone phosphate

References:
PMID 16678169, PMID 21173190, PMID 22409430, PMID 18238778, PMID 16460752, PMID 24549054, PMID 7772607, PMID 14702039, PMID 17974005